Ubiquinone and other terpenoid-quinone biosynthesis in Leptospira biflexa serovar Patoc (strain Patoc 1 / Ames)
Subsystem of Path2Models BMID000000141682, a genome-scale metabolic model of Leptospira biflexa serovar Patoc (strain Patoc 1 / Ames). It holds 11 reactions and 7 genes.
The model assigns no subsystems; reactions are grouped by the KEGG pathway of their KEGG reaction, so a group may be only a fragment of its pathway. Arrows are two-way because the pipeline did not curate directions.

1. 2-polyprenylphenol,NADPH:oxygen oxidoreductase (6-hydroxylating)
   H2O + NADP(+) + 2-Polyprenyl-6-hydroxyphenol <=> H(+) + dioxygen + 2-Polyprenylphenol + NADPH  (intracellular)
   Genes: LBF_1698

2. 4-hydroxy-3-polyprenylbenzoate carboxy-lyase, EC 4.1.1.-
   H(+) + 4-Hydroxy-3-polyprenylbenzoate <=> CO(2) + 2-Polyprenylphenol  (intracellular)
   Genes: LBF_0990

3. 3-octaprenyl-4-hydroxybenzoate carboxy-lyase, EC 4.1.1.-
   H(+) + 4-hydroxy-3-octaprenylbenzoate <=> CO(2) + 2-octaprenylphenol  (intracellular)
   Genes: LBF_0990

4. R04987, EC 1.14.13.-
   3-(all-trans-octaprenyl)benzene-1,2-diol + H2O + NADP(+) <=> H(+) + 2-octaprenylphenol + dioxygen + NADPH  (intracellular)
   Genes: LBF_1698

5. R06859, EC 2.1.1.163
   H(+) + Phylloquinone + S-adenosyl-L-homocysteine <=> S-adenosyl-L-methionine + demethylphylloquinone  (intracellular)
   Genes: LBF_4150

6. S-adenosyl-L-methione:demethylmenaquinone methyltransferase, EC 2.1.1.163
   H(+) + S-adenosyl-L-homocysteine + Menaquinone <=> S-adenosyl-L-methionine + 2-Demethylmenaquinone  (intracellular)
   Genes: LBF_4150

7. R08774, EC 2.1.1.201
   S-adenosyl-L-homocysteine + 2-Polyprenyl-3-methyl-6-methoxy-1,4-benzoquinone <=> S-adenosyl-L-methionine + 2-Polyprenyl-6-methoxy-1,4-benzoquinone  (intracellular)
   Genes: LBF_4150

8. methyltransferase, EC 2.1.1.163, 2.1.1.201
   H(+) + S-adenosyl-L-homocysteine + 2-Octaprenyl-3-methyl-6-methoxy-1,4-benzoquinone <=> S-adenosyl-L-methionine + 6-methoxy-2-octaprenyl-1,4-benzoquinone  (intracellular)
   Genes: LBF_4150

9. L-tyrosine:2-oxoglutarate aminotransferase, EC 2.6.1.1, 2.6.1.5, 2.6.1.57, 2.6.1.9
   2-oxoglutarate + L-tyrosine zwitterion <=> 3-(4-hydroxyphenyl)pyruvate + L-glutamate  (intracellular)
   Genes: LBF_2463 or LBF_1793

10. Polyisopentenylpyrolinate:4-hydroxybenzoate nonaprenyltransferase, EC 2.5.1.-, 2.5.1.39
   H(+) + diphosphate(3-) + 4-Hydroxy-3-polyprenylbenzoate <=> 4-hydroxybenzoate + all-trans-Polyprenyl diphosphate  (intracellular)
   Genes: LBF_0989 or LBF_2397

11. all-trans-octaprenyl-diphosphate:4-hydroxybenzoate 3-octaprenyltransferase, EC 2.5.1.-, 2.5.1.39
   4-hydroxybenzoate + all-trans-Octaprenyl diphosphate <=> diphosphate(3-) + 4-hydroxy-3-octaprenylbenzoate  (intracellular)
   Genes: LBF_0989 or LBF_2397

Genes: LBF_1698, LBF_0990, LBF_0989, LBF_2397, LBF_4150, LBF_2463, LBF_1793